Cell Envelope Biosynthesis in bacterium LF 3
Subsystem of EMBL GEMs bacterium LF 3, a genome-scale metabolic model of bacterium LF 3. It holds 98 reactions and 33 genes.
The model file names no subsystems; reactions are grouped by the subsystem or pathway that their identifiers have in BiGG, VMH, KEGG or MetaCyc, so a group may be only a fragment of its pathway.

1. 3-oxoacyl-[acyl-carrier-protein] reductase (n-C4:0) (3OAR40), EC 1.1.1.100
   Acetoacetyl-ACP + H+ + NADPH ⇌ (3R)-3-Hydroxyacyl-[acyl-carrier protein] + NADP+  (cytosol)
   Genes: WP_032089611.1 or WP_032091719.1

2. 3-hydroxyacyl-[acyl-carrier-protein] dehydratase (n-C4:0) (3HAD40), EC 4.2.1.58
   (3R)-3-Hydroxyacyl-[acyl-carrier protein] → But-2-enoyl-[acyl-carrier protein] + H2O  (cytosol)

3. Enoyl-[acyl-carrier-protein] reductase (NADH) (n-C4:0) (EAR40x), EC 2.3.1.-
   But-2-enoyl-[acyl-carrier protein] + H+ + NADH → Butyryl-ACP (n-C4:0ACP) + NAD+  (cytosol)
   Genes: WP_032091722.1

4. 3-oxoacyl-[acyl-carrier-protein] synthase (n-C6:0) (3OAS60), EC 2.3.1.86
   Butyryl-ACP (n-C4:0ACP) + H+ + Malonyl-[acyl-carrier protein] → 3-Oxohexanoyl-[acyl-carrier protein] + Acyl carrier protein + CO2  (cytosol)
   Genes: WP_022000688.1 or WP_032091723.1

5. 3-oxoacyl-[acyl-carrier-protein] reductase (n-C6:0) (3OAR60), EC 2.3.1.86
   3-Oxohexanoyl-[acyl-carrier protein] + H+ + NADPH ⇌ (R)-3-Hydroxyhexanoyl-[acyl-carrier protein] + NADP+  (cytosol)
   Genes: WP_032089611.1 or WP_032091719.1

6. 3-hydroxyacyl-[acyl-carrier-protein] dehydratase (n-C6:0) (3HAD60), EC 4.2.1.59
   (R)-3-Hydroxyhexanoyl-[acyl-carrier protein] → H2O + Trans-Hex-2-enoyl-[acyl-carrier protein]  (cytosol)

7. Enoyl-[acyl-carrier-protein] reductase (NADH) (n-C6:0) (EAR60x), EC 2.3.1.-
   H+ + NADH + Trans-Hex-2-enoyl-[acyl-carrier protein] → Hexanoyl-ACP (n-C6:0ACP) + NAD+  (cytosol)
   Genes: WP_032091722.1

8. 3-oxoacyl-[acyl-carrier-protein] synthase (n-C8:0) (3OAS80), EC 2.3.1.86
   H+ + Hexanoyl-ACP (n-C6:0ACP) + Malonyl-[acyl-carrier protein] → 3-Oxooctanoyl-[acyl-carrier protein] + Acyl carrier protein + CO2  (cytosol)
   Genes: WP_022000688.1 or WP_032091723.1

9. 3-oxoacyl-[acyl-carrier-protein] reductase (n-C8:0) (3OAR80), EC 2.3.1.86
   3-Oxooctanoyl-[acyl-carrier protein] + H+ + NADPH ⇌ (R)-3-Hydroxyoctanoyl-[acyl-carrier protein] + NADP+  (cytosol)
   Genes: WP_032089611.1 or WP_032091719.1

10. 3-hydroxyacyl-[acyl-carrier-protein] dehydratase (n-C8:0) (3HAD80), EC 4.2.1.59
   (R)-3-Hydroxyoctanoyl-[acyl-carrier protein] → H2O + Trans-Oct-2-enoyl-[acyl-carrier protein]  (cytosol)

11. Enoyl-[acyl-carrier-protein] reductase (NADH) (n-C8:0) (EAR80x), EC 2.3.1.-
   H+ + NADH + Trans-Oct-2-enoyl-[acyl-carrier protein] → NAD+ + Octanoyl-ACP (n-C8:0ACP)  (cytosol)
   Genes: WP_032091722.1

12. 3-oxoacyl-[acyl-carrier-protein] synthase (n-C10:0) (3OAS100), EC 2.3.1.86
   H+ + Malonyl-[acyl-carrier protein] + Octanoyl-ACP (n-C8:0ACP) → 3-Oxodecanoyl-[acyl-carrier protein] + Acyl carrier protein + CO2  (cytosol)
   Genes: WP_022000688.1 or WP_032091723.1

13. 3-oxoacyl-[acyl-carrier-protein] reductase (n-C10:0) (3OAR100), EC 2.3.1.86
   3-Oxodecanoyl-[acyl-carrier protein] + H+ + NADPH ⇌ (R)-3-Hydroxydecanoyl-[acyl-carrier protein] + NADP+  (cytosol)
   Genes: WP_032089611.1 or WP_032091719.1

14. 3-hydroxyacyl-[acyl-carrier-protein] dehydratase (n-C10:0) (3HAD100), EC 4.2.1.59
   (R)-3-Hydroxydecanoyl-[acyl-carrier protein] → H2O + Trans-Dec-2-enoyl-[acyl-carrier protein]  (cytosol)

15. Enoyl-[acyl-carrier-protein] reductase (NADH) (n-C10:0) (EAR100x), EC 2.3.1.-
   H+ + NADH + Trans-Dec-2-enoyl-[acyl-carrier protein] → Decanoyl-ACP (n-C10:0ACP) + NAD+  (cytosol)
   Genes: WP_032091722.1

16. 3-oxoacyl-[acyl-carrier-protein] synthase (n-C12:0) (3OAS120), EC 2.3.1.86
   Decanoyl-ACP (n-C10:0ACP) + H+ + Malonyl-[acyl-carrier protein] → 3-Oxododecanoyl-[acyl-carrier protein] + Acyl carrier protein + CO2  (cytosol)
   Genes: WP_022000688.1 or WP_032091723.1

17. 3-oxoacyl-[acyl-carrier-protein] reductase (n-C12:0) (3OAR120), EC 2.3.1.86
   3-Oxododecanoyl-[acyl-carrier protein] + H+ + NADPH ⇌ (R)-3-Hydroxydodecanoyl-[acyl-carrier protein] + NADP+  (cytosol)
   Genes: WP_032089611.1 or WP_032091719.1

18. 3-hydroxyacyl-[acyl-carrier-protein] dehydratase (n-C12:0) (3HAD120), EC 4.2.1.59
   (R)-3-Hydroxydodecanoyl-[acyl-carrier protein] → H2O + Trans-Dodec-2-enoyl-[acyl-carrier protein]  (cytosol)

19. Enoyl-[acyl-carrier-protein] reductase (NADH) (n-C12:0) (EAR120x), EC 2.3.1.-
   H+ + NADH + Trans-Dodec-2-enoyl-[acyl-carrier protein] → Dodecanoyl-ACP (n-C12:0ACP) + NAD+  (cytosol)
   Genes: WP_032091722.1

20. 3-oxoacyl-[acyl-carrier-protein] synthase (n-C14:0) (3OAS140), EC 2.3.1.86
   Dodecanoyl-ACP (n-C12:0ACP) + H+ + Malonyl-[acyl-carrier protein] → 3-Oxotetradecanoyl-[acyl-carrier protein] + Acyl carrier protein + CO2  (cytosol)
   Genes: WP_022000688.1 or WP_032091723.1

21. 3-oxoacyl-[acyl-carrier-protein] reductase (n-C14:0) (3OAR140), EC 2.3.1.86
   3-Oxotetradecanoyl-[acyl-carrier protein] + H+ + NADPH ⇌ (R)-3-Hydroxytetradecanoyl-[acyl-carrier protein] + NADP+  (cytosol)
   Genes: WP_032089611.1 or WP_032091719.1

22. 3-hydroxyacyl-[acyl-carrier-protein] dehydratase (n-C14:0) (3HAD140), EC 4.2.1.59
   (R)-3-Hydroxytetradecanoyl-[acyl-carrier protein] → H2O + Trans-Tetradec-2-enoyl-[acyl-carrier protein]  (cytosol)

23. Enoyl-[acyl-carrier-protein] reductase (NADH) (n-C14:0) (EAR140x), EC 2.3.1.-
   H+ + NADH + Trans-Tetradec-2-enoyl-[acyl-carrier protein] → Myristoyl-ACP (n-C14:0ACP) + NAD+  (cytosol)
   Genes: WP_032091722.1

24. 3-oxoacyl-[acyl-carrier-protein] synthase (n-C16:0) (3OAS160), EC 2.3.1.86
   H+ + Malonyl-[acyl-carrier protein] + Myristoyl-ACP (n-C14:0ACP) → 3-Oxohexadecanoyl-[acyl-carrier protein] + Acyl carrier protein + CO2  (cytosol)
   Genes: WP_022000688.1 or WP_032091723.1

25. 3-oxoacyl-[acyl-carrier-protein] reductase (n-C16:0) (3OAR160), EC 2.3.1.86
   3-Oxohexadecanoyl-[acyl-carrier protein] + H+ + NADPH ⇌ R-3-hydroxypalmitoyl-[acyl-carrier protein] + NADP+  (cytosol)
   Genes: WP_032089611.1 or WP_032091719.1

26. 3-hydroxyacyl-[acyl-carrier-protein] dehydratase (n-C16:0) (3HAD160), EC 4.2.1.59
   R-3-hydroxypalmitoyl-[acyl-carrier protein] → H2O + Trans-Hexadec-2-enoyl-[acyl-carrier protein]  (cytosol)

27. Enoyl-[acyl-carrier-protein] reductase (NADH) (n-C16:0) (EAR160x), EC 1.3.1.9
   H+ + NADH + Trans-Hexadec-2-enoyl-[acyl-carrier protein] → NAD+ + Palmitoyl-ACP (n-C16:0ACP)  (cytosol)
   Genes: WP_032091722.1

28. 3-oxoacyl-[acyl-carrier-protein] synthase (n-C18:0) (3OAS180), EC 2.3.1.41
   H+ + Malonyl-[acyl-carrier protein] + Palmitoyl-ACP (n-C16:0ACP) → 3-Oxooctadecanoyl-[acyl-carrier protein] + Acyl carrier protein + CO2  (cytosol)
   Genes: WP_022000688.1 or WP_032091723.1

29. 3-oxoacyl-[acyl-carrier-protein] reductase (n-C18:0) (3OAR180), EC 1.1.1.100
   3-Oxooctadecanoyl-[acyl-carrier protein] + H+ + NADPH ⇌ (R)-3-Hydroxyoctadecanoyl-[acyl-carrier protein] + NADP+  (cytosol)
   Genes: WP_032089611.1 or WP_032091719.1

30. 3-hydroxyacyl-[acyl-carrier-protein] dehydratase (n-C18:0) (3HAD180), EC 4.2.1.61
   (R)-3-Hydroxyoctadecanoyl-[acyl-carrier protein] → H2O + Trans-octadec-2-enoyl-[acyl-carrier protein]  (cytosol)

31. Enoyl-[acyl-carrier-protein] reductase (NADH) (n-C18:0) (EAR180x), EC 1.3.1.9
   H+ + NADH + Trans-octadec-2-enoyl-[acyl-carrier protein] → NAD+ + Octadecanoyl-ACP (n-C18:0ACP)  (cytosol)
   Genes: WP_032091722.1

32. Acyl-[acyl-carrier-protein] synthetase (n-C14:0) (AACPS1), EC 6.2.1.20
   Acyl carrier protein + ATP + Tetradecanoate (n-C14:0) → AMP + Myristoyl-ACP (n-C14:0ACP) + Diphosphate  (cytosol)

33. Acyl-[acyl-carrier-protein] synthetase  (n-C16:0) (AACPS3), EC 6.2.1.20
   Acyl carrier protein + ATP + Hexadecanoate (n-C16:0) → AMP + Palmitoyl-ACP (n-C16:0ACP) + Diphosphate  (cytosol)

34. Acyl-[acyl-carrier-protein] synthetase  (n-C16:1) (AACPS4)
   Acyl carrier protein + ATP + Hexadecenoate (n-C16:1) → AMP + Cis-hexadec-9-enoyl-[acyl-carrier protein] (n-C16:1) + Diphosphate  (cytosol)

35. 3-oxoacyl-[acyl-carrier-protein] synthase (n-C18:1) (3OAS181), EC 2.3.1.179
   H+ + Cis-hexadec-9-enoyl-[acyl-carrier protein] (n-C16:1) + Malonyl-[acyl-carrier protein] → 3-oxo-cis-vacc-11-enoyl-[acyl-carrier protein] + Acyl carrier protein + CO2  (cytosol)
   Genes: WP_022000688.1 or WP_032091723.1

36. 3-oxoacyl-[acyl-carrier-protein] reductase (n-C18:1) (3OAR181), EC 1.1.1.100
   3-oxo-cis-vacc-11-enoyl-[acyl-carrier protein] + H+ + NADPH → (R)-3-hydroxy-cis-vacc-11-enoyl-[acyl-carrier protein] + NADP+  (cytosol)
   Genes: WP_032089611.1 or WP_032091719.1

37. 3-hydroxyacyl-[acyl-carrier-protein] dehydratase (n-C18:1) (3HAD181), EC 4.2.1.61
   (R)-3-hydroxy-cis-vacc-11-enoyl-[acyl-carrier protein] → H2O + Trans-3-cis-11-vacceoyl-[acyl-carrier protein]  (cytosol)

38. Enoyl-[acyl-carrier-protein] reductase (NADH) (n-C18:1) (EAR181x), EC 1.3.1.9
   H+ + NADH + Trans-3-cis-11-vacceoyl-[acyl-carrier protein] → NAD+ + Cis-octadec-11-enoyl-[acyl-carrier protein] (n-C18:1)  (cytosol)
   Genes: WP_032091722.1

39. Acyl-[acyl-carrier-protein] synthetase  (n-C18:1) (AACPS5)
   Acyl carrier protein + ATP + Octadecenoate (n-C18:1) → AMP + Cis-octadec-11-enoyl-[acyl-carrier protein] (n-C18:1) + Diphosphate  (cytosol)

40. Acyl-[acyl-carrier-protein] synthetase  (n-C18:0) (AACPS6), EC 6.2.1.20
   Acyl carrier protein + ATP + Octadecanoate (n-C18:0) → AMP + Octadecanoyl-ACP (n-C18:0ACP) + Diphosphate  (cytosol)

41. Acyl-[acyl-carrier-protein] synthetase  (n-C12:0) (AACPS7), EC 6.2.1.
   Acyl carrier protein + ATP + Dodecanoate (n-C12:0) → AMP + Dodecanoyl-ACP (n-C12:0ACP) + Diphosphate  (cytosol)

42. Trans-2-decenoyl-ACP isomerase (T2DECAI)
   Trans-Dec-2-enoyl-[acyl-carrier protein] ⇌ Cis-dec-3-enoyl-[acyl-carrier protein] (n-C10:1)  (cytosol)

43. 3-oxoacyl-[acyl-carrier-protein] synthase (n-C12:1) (3OAS121), EC 2.3.1.41
   Cis-dec-3-enoyl-[acyl-carrier protein] (n-C10:1) + H+ + Malonyl-[acyl-carrier protein] → 3-oxo-cis-dodec-5-enoyl-[acyl-carrier protein] + Acyl carrier protein + CO2  (cytosol)
   Genes: WP_022000688.1 or WP_032091723.1

44. 3-oxoacyl-[acyl-carrier-protein] reductase (n-C12:1) (3OAR121), EC 1.1.1.100
   3-oxo-cis-dodec-5-enoyl-[acyl-carrier protein] + H+ + NADPH → (R)-3-hydroxy-cis-dodec-5-enoyl-[acyl-carrier protein] + NADP+  (cytosol)
   Genes: WP_032089611.1 or WP_032091719.1

45. 3-hydroxyacyl-[acyl-carrier-protein] dehydratase (n-C12:1) (3HAD121), EC 4.2.1.61
   (R)-3-hydroxy-cis-dodec-5-enoyl-[acyl-carrier protein] → H2O + Trans-3-cis-5-dodecenoyl-[acyl-carrier protein]  (cytosol)

46. Enoyl-[acyl-carrier-protein] reductase (NADH) (n-C12:1) (EAR121x), EC 1.3.1.9
   H+ + NADH + Trans-3-cis-5-dodecenoyl-[acyl-carrier protein] → Cis-dodec-5-enoyl-[acyl-carrier protein] (n-C12:1) + NAD+  (cytosol)
   Genes: WP_032091722.1

47. 3-oxoacyl-[acyl-carrier-protein] synthase (n-C14:1) (3OAS141), EC 2.3.1.41
   Cis-dodec-5-enoyl-[acyl-carrier protein] (n-C12:1) + H+ + Malonyl-[acyl-carrier protein] → 3-oxo-cis-myristol-7-eoyl-[acyl-carrier protein] + Acyl carrier protein + CO2  (cytosol)
   Genes: WP_022000688.1 or WP_032091723.1

48. 3-oxoacyl-[acyl-carrier-protein] reductase (n-C14:1) (3OAR141), EC 1.1.1.100
   3-oxo-cis-myristol-7-eoyl-[acyl-carrier protein] + H+ + NADPH → (R)-3-hydroxy-cis-myristol-7-eoyl-[acyl-carrier protein] + NADP+  (cytosol)
   Genes: WP_032089611.1 or WP_032091719.1

49. 3-hydroxyacyl-[acyl-carrier-protein] dehydratase (n-C14:1) (3HAD141), EC 4.2.1.61
   (R)-3-hydroxy-cis-myristol-7-eoyl-[acyl-carrier protein] → H2O + Trans-3-cis-7-myristoleoyl-[acyl-carrier protein]  (cytosol)

50. Enoyl-[acyl-carrier-protein] reductase (NADH) (n-C14:1) (EAR141x), EC 1.3.1.9
   H+ + NADH + Trans-3-cis-7-myristoleoyl-[acyl-carrier protein] → NAD+ + Cis-tetradec-7-enoyl-[acyl-carrier protein] (n-C14:1)  (cytosol)
   Genes: WP_032091722.1

51. 3-oxoacyl-[acyl-carrier-protein] synthase (n-C16:1) (3OAS161), EC 2.3.1.41
   H+ + Malonyl-[acyl-carrier protein] + Cis-tetradec-7-enoyl-[acyl-carrier protein] (n-C14:1) → 3-oxo-cis-palm-9-eoyl-[acyl-carrier protein] + Acyl carrier protein + CO2  (cytosol)
   Genes: WP_022000688.1 or WP_032091723.1

52. 3-oxoacyl-[acyl-carrier-protein] reductase (n-C16:1) (3OAR161), EC 1.1.1.100
   3-oxo-cis-palm-9-eoyl-[acyl-carrier protein] + H+ + NADPH → (R)-3-hydroxy-cis-palm-9-eoyl-[acyl-carrier protein] + NADP+  (cytosol)
   Genes: WP_032089611.1 or WP_032091719.1

53. 3-hydroxyacyl-[acyl-carrier-protein] dehydratase (n-C16:1) (3HAD161), EC 4.2.1.61
   (R)-3-hydroxy-cis-palm-9-eoyl-[acyl-carrier protein] → H2O + Trans-3-cis-9-palmitoleoyl-[acyl-carrier protein]  (cytosol)

54. Enoyl-[acyl-carrier-protein] reductase (NADH) (n-C16:1) (EAR161x), EC 1.3.1.9
   H+ + NADH + Trans-3-cis-9-palmitoleoyl-[acyl-carrier protein] → Cis-hexadec-9-enoyl-[acyl-carrier protein] (n-C16:1) + NAD+  (cytosol)
   Genes: WP_032091722.1

55. D-alanine-D-alanine ligase (reversible) (ALAALAr), EC 6.3.2.4
   2 D-Alanine + ATP ⇌ ADP + D-Alanyl-D-alanine + H+ + Phosphate  (cytosol)
   Genes: WP_032089418.1 or WP_032089910.1

56. UDP-N-acetylmuramoyl-L-alanyl-D-glutamyl-meso-2,6-diaminopimeloyl-D-alanyl-D-alanine synthetase (UGMDDS), EC 6.3.2.10
   D-Alanyl-D-alanine + ATP + UDP-N-acetylmuramoyl-L-alanyl-D-gamma-glutamyl-meso-2,6-diaminopimelate → ADP + H+ + Phosphate + UDP-N-acetylmuramoyl-L-alanyl-D-glutamyl-meso-2,6-diaminopimeloyl-D-alanyl-D-alanine  (cytosol)
   Genes: WP_032089419.1

57. Phospho-N-acetylmuramoyl-pentapeptide-transferase (meso-2,6-diaminopimelate) (PAPPT3), EC 2.7.8.13
   Undecaprenyl phosphate + UDP-N-acetylmuramoyl-L-alanyl-D-glutamyl-meso-2,6-diaminopimeloyl-D-alanyl-D-alanine → Undecaprenyl-diphospho-N-acetylmuramoyl-L-alanyl-D-glutamyl-meso-2,6-diaminopimeloyl-D-alanyl-D-alanine + UMP  (cytosol)
   Genes: WP_032089521.1

58. UDP-N-acetylglucosamine-N-acetylmuramyl-(pentapeptide)pyrophosphoryl-undecaprenol N-acetylglucosamine transferase (UAGPT3), EC 2.4.1.227
   UDP-N-acetyl-D-glucosamine + Undecaprenyl-diphospho-N-acetylmuramoyl-L-alanyl-D-glutamyl-meso-2,6-diaminopimeloyl-D-alanyl-D-alanine → H+ + Undecaprenyl-diphospho-N-acetylmuramoyl-(N-acetylglucosamine)-L-ala-D-glu-meso-2,6-diaminopimeloyl-D-ala-D-ala + UDP  (cytosol)
   Genes: WP_032090661.1

59. Fatty-acid-CoA ligase (hexadecenoate transport via vectoral Co-A coupling) (FACOAL161t2pp)
   ATP [cytosol] + CoA [cytosol] + H+ [periplasm] + Hexadecenoate (n-C16:1) [periplasm] → AMP [cytosol] + H+ [cytosol] + Hexadecenoyl-CoA (n-C16:1CoA) [cytosol] + Diphosphate [cytosol]

60. Fatty-acid-CoA thioesterase (hexadecenoate) (FACOAE161)
   H2O + Hexadecenoyl-CoA (n-C16:1CoA) → CoA + H+ + Hexadecenoate (n-C16:1)  (cytosol)

61. Glucosamine-1-phosphate N-acetyltransferase (G1PACT), EC 2.3.1.157
   Acetyl-CoA + D-Glucosamine 1-phosphate → N-Acetyl-D-glucosamine 1-phosphate + CoA + H+  (cytosol)
   Genes: WP_032089935.1 or WP_032091132.1

62. UDP-N-acetylglucosamine diphosphorylase (UAGDP), EC 2.7.7.23
   N-Acetyl-D-glucosamine 1-phosphate + H+ + UTP → Diphosphate + UDP-N-acetyl-D-glucosamine  (cytosol)
   Genes: WP_032089935.1 or WP_032091132.1

63. UDP-N-acetylglucosamine 1-carboxyvinyltransferase (UAGCVT), EC 2.5.1.7
   Phosphoenolpyruvate + UDP-N-acetyl-D-glucosamine → Phosphate + UDP-N-acetyl-3-O-(1-carboxyvinyl)-D-glucosamine  (cytosol)
   Genes: WP_022000827.1

64. UDP-N-acetylenolpyruvoylglucosamine reductase (UAPGR), EC 1.3.1.98
   H+ + NADPH + UDP-N-acetyl-3-O-(1-carboxyvinyl)-D-glucosamine → NADP+ + UDP-N-acetylmuramate  (cytosol)
   Genes: WP_032090660.1

65. UDP-N-acetylmuramoyl-L-alanine synthetase (UAMAS), EC 6.3.2.8
   L-Alanine + ATP + UDP-N-acetylmuramate → ADP + H+ + Phosphate + UDP-N-acetylmuramoyl-L-alanine  (cytosol)
   Genes: WP_032090134.1

66. UDP-N-acetylmuramoyl-L-alanyl-D-glutamate synthetase (UAMAGS), EC 6.3.2.9
   ATP + D-Glutamate + UDP-N-acetylmuramoyl-L-alanine → ADP + H+ + Phosphate + UDP-N-acetylmuramoyl-L-alanyl-D-glutamate  (cytosol)
   Genes: WP_032089522.1

67. UDP-N-acetylmuramoyl-L-alanyl-D-glutamyl-meso-2,6-diaminopimelate synthetase (UAAGDS), EC 6.3.2.13
   Meso-2,6-Diaminoheptanedioate + ATP + UDP-N-acetylmuramoyl-L-alanyl-D-glutamate → ADP + H+ + Phosphate + UDP-N-acetylmuramoyl-L-alanyl-D-gamma-glutamyl-meso-2,6-diaminopimelate  (cytosol)
   Genes: WP_032090395.1

68. Alpha-D-glucose cytidylyltransferase (G1PCTYT), EC 2.7.7.33
   CTP + D-Glucose 1-phosphate + H+ ⇌ Diphosphate + CDP-glucose  (cytosol)

69. CDP glucose 4 6 dehydratase (CDPGLC46DH), EC 4.2.1.45
   CDP-glucose → H2O + CDP-4-dehydro-6-deoxy-D-glucose  (cytosol)

70. CDP 4 dehydro 6 deoxyglucose reductase (CDP4D6DGLCRx)
   H+ + NADH + CDP-4-dehydro-6-deoxy-D-glucose → H2O + NAD+ + CDP-4-dehydro-3-6-dideoxy-D-glucose  (cytosol)

71. CDP abequose synthase (CDPABEQS)
   H+ + NADH + CDP-4-dehydro-3-6-dideoxy-D-glucose → NAD+ + CDP-abequose  (cytosol)

72. Abequosyl transferase (UDCPAT)
   CDP-abequose + Undecaprenyl diphosphate galactose-rhamnose-mannose → CDP + H+ + Undecaprenyl diphosphate galactose-rhamnose-mannose-abequose  (cytosol)

73. O-antigen Acetyl-Transferase (OACT)
   Acetyl-CoA + Undecaprenyl diphosphate galactose-rhamnose-mannose-abequose → CoA + Undecaprenyl diphosphate galactose-rhamnose-mannose-abequose-acetyl  (cytosol)

74. Glucose-1-phosphate thymidylyltransferase (G1PTT), EC 2.7.7.24
   DTTP + D-Glucose 1-phosphate + H+ → DTDPglucose + Diphosphate  (cytosol)
   Genes: WP_032089398.1 or WP_032090904.1

75. DTDPglucose 4,6-dehydratase (TDPGDH), EC 4.2.1.46
   DTDPglucose → DTDP-4-dehydro-6-deoxy-D-glucose + H2O  (cytosol)
   Genes: WP_022001319.1 or WP_032090905.1

76. DTDP-4-dehydrorhamnose 3,5-epimerase (TDPDRE), EC 5.1.3.13
   DTDP-4-dehydro-6-deoxy-D-glucose → DTDP-4-dehydro-6-deoxy-L-mannose  (cytosol)
   Genes: WP_022001318.1

77. DTDP-4-dehydrorhamnose reductase (TDPDRR), EC 1.1.1.133
   DTDP-4-dehydro-6-deoxy-L-mannose + H+ + NADPH → DTDP-L-rhamnose + NADP+  (cytosol)
   Genes: WP_032090581.1 or WP_032090898.1

78. Rhamnosyl transferase (UDCPRT)
   DTDP-L-rhamnose + Undecaprenyl diphosphate galactose → DTDP + H+ + Undecaprenyl diphosphate galactose-rhamnose  (cytosol)

79. Mannosyl transferase (UDCPMT)
   GDP-D-mannose + Undecaprenyl diphosphate galactose-rhamnose → GDP + H+ + Undecaprenyl diphosphate galactose-rhamnose-mannose  (cytosol)

80. UTP-glucose-1-phosphate uridylyltransferase (irreversible) (GALUi), EC 2.7.7.9
   D-Glucose 1-phosphate + H+ + UTP → Diphosphate + UDPglucose  (cytosol)
   Genes: WP_032089936.1

81. UDPglucose 6-dehydrogenase (UDPGD), EC 1.1.1.22
   H2O + 2 NAD+ + UDPglucose → 3 H+ + 2 NADH + UDP-D-glucuronate  (cytosol)
   Genes: WP_032091537.1

82. Glutamine-fructose-6-phosphate transaminase (GF6PTA), EC 2.6.1.16
   D-Fructose 6-phosphate + L-Glutamine → D-Glucosamine 6-phosphate + L-Glutamate  (cytosol)
   Genes: WP_032090317.1

83. Phosphoglucosamine mutase (PGAMT), EC 5.4.2.10
   D-Glucosamine 1-phosphate ⇌ D-Glucosamine 6-phosphate  (cytosol)
   Genes: WP_032090663.1

84. Glutamate racemase (GLUR), EC 5.1.1.3
   D-Glutamate ⇌ L-Glutamate  (cytosol)
   Genes: WP_032090570.1

85. Mannose-1-phosphate guanylyltransferase (GDP) (MAN1PT2), EC 2.7.7.22
   GDP + H+ + D-Mannose 1-phosphate → GDP-D-mannose + Phosphate  (cytosol)

86. Murein D,D-carboxypeptidase (murein5p3p) (periplasm) (MDDCP5ex), EC 3.4.16.4
   H2O + Two linked disacharide pentapeptide and tripeptide murein units (uncrosslinked, middle of chain) → D-Alanine + Two linked disacharide tetrapeptide and tripeptide murein units (uncrosslinked, middle of chain)  (extracellular space)
   Genes: WP_022000918.1 or WP_032090649.1

87. Murein polymerizing transglycosylase (MPTGex)
   2 Undecaprenyl-diphospho-N-acetylmuramoyl-(N-acetylglucosamine)-L-ala-D-glu-meso-2,6-diaminopimeloyl-D-ala-D-ala → 2 H+ + Two linked disacharide pentapeptide murein units (uncrosslinked, middle of chain) + 2 Undecaprenyl diphosphate  (extracellular space)
   Genes: WP_032090591.1

88. Murein crosslinking transpeptidase 1A:(A2pm->D-ala) (periplasm) (MCTP1Aex)
   Two linked disacharide pentapeptide murein units (uncrosslinked, middle of chain) → D-Alanine + Two disacharide linked murein units, pentapeptide crosslinked tetrapeptide (A2pm->D-ala) (middle of chain)  (extracellular space)
   Genes: WP_032090591.1

89. Murein D,D-carboxypeptidase (murein5px4p) (periplasm) (MDDCP1ex), EC 3.4.16.4
   H2O + Two disacharide linked murein units, pentapeptide crosslinked tetrapeptide (A2pm->D-ala) (middle of chain) → D-Alanine + Two disacharide linked murein units, tetrapeptide corsslinked tetrapeptide (A2pm->D-ala) (middle of chain)  (extracellular space)
   Genes: WP_022000918.1 or WP_032090649.1

90. Murein crosslinking transpeptidase 1B:(A2pm->A2pm) (periplasm) (MCTP1Bex)
   Two linked disacharide pentapeptide murein units (uncrosslinked, middle of chain) → D-Alanyl-D-alanine + Two disacharide linked murein units, pentapeptide corsslinked tripeptide (A2pm->A2pm) (middle of chain)  (extracellular space)
   Genes: WP_032090591.1

91. Murein D,D-carboxypeptidase (murein5p5p) (periplasm) (MDDCP3ex), EC 3.4.16.4
   H2O + Two linked disacharide pentapeptide murein units (uncrosslinked, middle of chain) → D-Alanine + Two linked disacharide pentapeptide and tetrapeptide murein units (uncrosslinked, middle of chain)  (extracellular space)
   Genes: WP_022000918.1 or WP_032090649.1

92. Murein D,D-carboxypeptidase (murein5p4p) (periplasm) (MDDCP4ex), EC 3.4.16.4
   H2O + Two linked disacharide pentapeptide and tetrapeptide murein units (uncrosslinked, middle of chain) → D-Alanine + Two linked disacharide tetrapeptide murein units (uncrosslinked, middle of chain)  (extracellular space)
   Genes: WP_022000918.1 or WP_032090649.1

93. Murein polymerizing transglycosylase 2 (three linked units) (MPTG2ex)
   Two linked disacharide pentapeptide murein units (uncrosslinked, middle of chain) + Undecaprenyl-diphospho-N-acetylmuramoyl-(N-acetylglucosamine)-L-ala-D-glu-meso-2,6-diaminopimeloyl-D-ala-D-ala → H+ + Three linked disacharide pentapeptide murein units (uncrosslinked, middle of chain) + Undecaprenyl diphosphate  (extracellular space)
   Genes: WP_032090591.1

94. Murein crosslinking transpeptidase 1A:(A2pm->D-ala) (periplasm) (MCTP2Aex)
   Three linked disacharide pentapeptide murein units (uncrosslinked, middle of chain) → 2 D-Alanine + Three disacharide linked murein units (pentapeptide crosslinked tetrapeptide (A2pm->D-ala) tetrapeptide corsslinked tetrapeptide (A2pm->D-ala)) (middle of chain)  (extracellular space)
   Genes: WP_032090591.1

95. Murein D,D-carboxypeptidase (murein5px4px4p) (periplasm) (MDDCP2ex), EC 3.4.16.4
   H2O + Three disacharide linked murein units (pentapeptide crosslinked tetrapeptide (A2pm->D-ala) tetrapeptide corsslinked tetrapeptide (A2pm->D-ala)) (middle of chain) → D-Alanine + Three disacharide linked murein units (tetrapeptide crosslinked tetrapeptide (A2pm->D-ala) & tetrapeptide corsslinked tetrapeptide (A2pm->D-ala)) (middle of chain)  (extracellular space)
   Genes: WP_022000918.1 or WP_032090649.1

96. Undecaprenyl-diphosphatase (periplasm) (UDCPDPex)
   H2O + Undecaprenyl diphosphate → H+ + Phosphate + Undecaprenyl phosphate  (extracellular space)
   Genes: WP_032089488.1

97. Undecaprenyl-diphosphatase (UDCPDP)
   H2O + Undecaprenyl diphosphate → H+ + Phosphate + Undecaprenyl phosphate  (cytosol)
   Genes: WP_032089488.1

98. Undecaprenol-phosphate galactosephosphotransferase (UDCPGT)
   2 H+ + Undecaprenyl phosphate + UDPgalactose → UMP + Undecaprenyl diphosphate galactose  (cytosol)